One subsystem of AGORA2 Clostridiaceae nov ERR2221328, a genome-scale metabolic model of Clostridiaceae nov ERR2221328, version 2.01: 8 reactions and 6 genes.

reaction | equation | compartment | EC | gene rule | PMID
acyl-carrier protein synthase | apoprotein + CoA -> acyl carrier protein + H+ + adenosine 3,5-bismonophosphate(4-) | cytosol | 2.7.8.7 | ERR2221328.contigs.RAST.CDS.1353 | -
2 dehydropantoate 2 reductase | 2-Dehydropantoate + H+ + NADPH <-> NADP+ + (R)-Pantoate | cytosol | 1.1.1.169 | ERR2221328.contigs.RAST.CDS.1858 | -
Pantothenate Kinase | ATP + (R)-Pantothenate -> D-4-Phosphopantothenate + ADP + H+ | cytosol | 2.7.1.33 | ERR2221328.contigs.RAST.CDS.50 | -
Phosphopantothenate-Cysteine Ligase | D-4-Phosphopantothenate + ATP + L-cysteine -> N-((R)-4-Phosphopantothenoyl)-L-cysteine + AMP + H+ + Diphosphate | cytosol | 6.3.2.-, 6.3.2.5 | ERR2221328.contigs.RAST.CDS.2479 | -
Phosphopantothenoylcysteine Decarboxylase | N-((R)-4-Phosphopantothenoyl)-L-cysteine + H+ -> CO2 + Pantetheine 4-phosphate | cytosol | 4.1.1.36 | ERR2221328.contigs.RAST.CDS.2479 and ERR2221328.contigs.RAST.CDS.2479 | -
Phosphopantetheine Adenylyltransferase (Ec 2.7.7.3) | ATP + H+ + Pantetheine 4-phosphate -> Dephospho-CoA + Diphosphate | cytosol | - | ERR2221328.contigs.RAST.CDS.2462 | -
Dephospho Coenzyme A Kinase | ATP + Dephospho-CoA -> ADP + CoA + H+ | cytosol | 2.7.1.24 | ERR2221328.contigs.RAST.CDS.2723 | -
(R)-4-Phosphopantothenate:L-Cysteine Ligase Ec:6.3.2.5 | D-4-Phosphopantothenate + CTP + L-cysteine -> N-((R)-4-Phosphopantothenoyl)-L-cysteine + CMP + H+ + Diphosphate | cytosol | 6.3.2.5 | ERR2221328.contigs.RAST.CDS.2479 | -

Genes: ERR2221328.contigs.RAST.CDS.1353, ERR2221328.contigs.RAST.CDS.2723, ERR2221328.contigs.RAST.CDS.1858, ERR2221328.contigs.RAST.CDS.50, ERR2221328.contigs.RAST.CDS.2479, ERR2221328.contigs.RAST.CDS.2462

Subsystem: CoA synthesis